Organism: Saccharomyces cerevisiae S288C
Source: YMDB

Proteins
Probable 1-acyl-sn-glycerol-3-phosphate acyltransferase (SLC1, YDL052C, P33333); Glycerol-3-phosphate O-acyltransferase 1 (GPT1, YBL011W, P32784); Glycerol-3-phosphate O-acyltransferase 2 (GPT2, YKR067W, P36148); Lysophospholipid acyltransferase (ALE1, YOR175C, Q08548); CDP-diacylglycerol--glycerol-3-phosphate 3-phosphatidyltransferase (PGS1, YCL004W, P25578); Phosphatidate cytidylyltransferase (CDS1, YBR029C, P38221); Cardiolipin synthase (CRD1, YDL142C, Q07560); Lipase 5 (TGL5, YOR081C, Q12043); Lipase 4 (TGL4, YKR089C, P36165); Phosphatidylglycerophosphatase GEP4, mitochondrial (GEP4, YHR100C, P38812); Taz1p (N1NWI7); Cld1p (N1P9W4); Mitochondrial distribution and morphology protein 35 (MDM35, YKL053C-A, O60200); Mitochondrial distribution and morphology protein 10 (MDM10, YAL010C, P18409); Maintenance of mitochondrial morphology protein 1 (MMM1, YLL006W, P41800); Mitochondrial distribution and morphology protein 34 (MDM34, YGL219C, P53083); Phosphatidate cytidylyltransferase, mitochondrial (TAM41, YGR046W, P53230); Protein UPS1, mitochondrial (UPS1, YLR193C, Q05776); Lysophosphatidic acid:oleoyl-CoA acyltransferase 1 (LOA1, YPR139C, Q06508); Mitochondrial distribution and morphology protein 12 (MDM12, YOL009C, Q92328)

Metabolites
Coenzyme A; Glycerol 3-phosphate; Pyrophosphate; LPA(16:0/0:0); Cytidine triphosphate; Palmityl-CoA; Dihydroxyacetone phosphate; Cytidine monophosphate; NADPH; NADP; hexadec-2-enoyl-CoA; palmitoyl-CoA; hydron; water; phosphate; PA(16:0/16:1(9Z)); CL(15:0/15:1(9Z)/18:1(11Z)/20:1(13Z)); 1-MLCL(0:0/16:0/16:0/16:0); 2-MLCL(16:0/16:0/16:0/0:0); CDP-DG(15:0/15:1(9Z)); CDP-DG(18:1(11Z)/20:1(13Z)); PA(15:0/15:1(9Z)); PGP(15:0/15:1(9Z)); PG(15:0/15:1(9Z)); Glycerone phosphate

Reactions of these enzymes among the pathway's metabolites
1. PA(15:0/15:1(9Z)) + Hydrogen Ion + Cytidine triphosphate => Pyrophosphate + CDP-DG(15:0/15:1(9Z)); enzyme: Phosphatidate cytidylyltransferase (CDS1), Phosphatidate cytidylyltransferase, mitochondrial (TAM41)
2. CDP-DG(15:0/15:1(9Z)) + Glycerol 3-phosphate => PGP(15:0/15:1(9Z)) + Hydrogen Ion + Cytidine monophosphate; enzyme: CDP-diacylglycerol--glycerol-3-phosphate 3-phosphatidyltransferase (PGS1)
3. PGP(15:0/15:1(9Z)) + Water => Phosphate + PG(15:0/15:1(9Z)); enzyme: Phosphatidylglycerophosphatase GEP4, mitochondrial (GEP4)
4. PG(15:0/15:1(9Z)) + CDP-DG(18:1(11Z)/20:1(13Z)) => Cytidine monophosphate + Hydrogen Ion + CL(15:0/15:1(9Z)/18:1(11Z)/20:1(13Z)); enzyme: Cardiolipin synthase (CRD1)
5. CL(15:0/15:1(9Z)/18:1(11Z)/20:1(13Z)) => 1-MLCL(0:0/16:0/16:0/16:0); enzyme: Cld1p (N1P9W4)
6. 2-MLCL(16:0/16:0/16:0/0:0) => CL(15:0/15:1(9Z)/18:1(11Z)/20:1(13Z)); enzyme: Taz1p (N1NWI7)

Pathway: Cardiolipin Biosynthesis CL(15:0/15:1(9Z)/18:1(11Z)/20:1(13Z)) (PW011703)